One subsystem of succinateanerobicNO3 (SBRG/MetPath), a genome-scale metabolic model of Escherichia coli str. K-12 substr. MG1655: 219 reactions and 179 genes (part 1 of 2).

1. Acyl-carrier protein synthase, EC 2.7.8.7
   Apoprotein + CoA → Acyl carrier protein + H+ + Adenosine 3',5'-bisphosphate  (cytosol)
   Genes: acpT [b3475] or acpS [b2563]

2. 4-amino-4-deoxychorismate synthase, EC 2.6.1.85
   Chorismate + L-Glutamine → 4-amino-4-deoxychorismate + L-Glutamate  (cytosol)
   Genes: pabA [b3360] and pabB [b1812]

3. 4-aminobenzoate synthase, EC 4.1.3.38
   4-amino-4-deoxychorismate → 4-Aminobenzoate + H+ + Pyruvate  (cytosol)
   Genes: pabC [b1096]

4. Dihydropteroate synthase, EC 2.5.1.15
   4-Aminobenzoate + 6-hydroxymethyl-dihydropterin pyrophosphate → Dihydropteroate + Diphosphate  (cytosol)
   Genes: folP [b3177]

5. Dihydrofolate synthase, EC 6.3.2.12, 6.3.2.17
   ATP + Dihydropteroate + L-Glutamate → ADP + 7,8-Dihydrofolate + H+ + Phosphate  (cytosol)
   Genes: folC [b2315]

6. Dihydrofolate reductase, EC 1.5.1.3
   7,8-Dihydrofolate + H+ + NADPH ⇌ NADP+ + 5,6,7,8-Tetrahydrofolate  (cytosol)
   Genes: folM [b1606] or folA [b0048]

7. 1-deoxy-D-xylulose 5-phosphate synthase, EC 2.2.1.7
   Glyceraldehyde 3-phosphate + H+ + Pyruvate → CO2 + 1-deoxy-D-xylulose 5-phosphate  (cytosol)
   Genes: dxs [b0420]

8. 1-deoxy-D-xylulose reductoisomerase, EC 1.1.1.267
   1-deoxy-D-xylulose 5-phosphate + H+ + NADPH → 2-C-methyl-D-erythritol 4-phosphate + NADP+  (cytosol)
   Genes: dxr [b0173]

9. 2-C-methyl-D-erythritol 4-phosphate cytidylyltransferase, EC 2.7.7.60
   2-C-methyl-D-erythritol 4-phosphate + CTP + H+ → 4-(cytidine 5'-diphospho)-2-C-methyl-D-erythritol + Diphosphate  (cytosol)
   Genes: ispD [b2747]

10. 4-(cytidine 5'-diphospho)-2-C-methyl-D-erythritol kinase, EC 2.7.1.148
   4-(cytidine 5'-diphospho)-2-C-methyl-D-erythritol + ATP → 2-phospho-4-(cytidine 5'-diphospho)-2-C-methyl-D-erythritol + ADP + H+  (cytosol)
   Genes: ispE [b1208]

11. 2-C-methyl-D-erythritol 2,4-cyclodiphosphate synthase, EC 4.6.1.12
   2-phospho-4-(cytidine 5'-diphospho)-2-C-methyl-D-erythritol → 2-C-methyl-D-erythritol 2,4-cyclodiphosphate + CMP  (cytosol)
   Genes: ispF [b2746]

12. 2C-methyl-D-erythritol 2,4 cyclodiphosphate dehydratase
   2-C-methyl-D-erythritol 2,4-cyclodiphosphate + 2 Flavodoxin reduced + H+ → 2 Flavodoxin semi oxidized + 1-hydroxy-2-methyl-2-(E)-butenyl 4-diphosphate + H2O  (cytosol)
   Genes: (fldB [b2895] and ispG [b2515]) or (fldA [b0684] and ispG [b2515])

13. 1-hydroxy-2-methyl-2-(E)-butenyl 4-diphosphate reductase (dmpp), EC 1.17.1.2
   H+ + 1-hydroxy-2-methyl-2-(E)-butenyl 4-diphosphate + NADH → Dimethylallyl diphosphate + H2O + NAD+  (cytosol)
   Genes: ispH [b0029]

14. Dimethylallyltranstransferase, EC 2.5.1.1
   Dimethylallyl diphosphate + Isopentenyl diphosphate → Geranyl diphosphate + Diphosphate  (cytosol)
   Genes: ispA [b0421]

15. Geranyltranstransferase, EC 2.5.1.10
   Geranyl diphosphate + Isopentenyl diphosphate → Farnesyl diphosphate + Diphosphate  (cytosol)
   Genes: ispA [b0421]

16. Heme O synthase, EC 2.5.1.-
   Farnesyl diphosphate + H2O + Protoheme → Heme O + Diphosphate  (cytosol)
   Genes: cyoE [b0428]

17. Octaprenyl pyrophosphate synthase, EC 2.5.1.90
   Farnesyl diphosphate + 5 Isopentenyl diphosphate → All-trans-Octaprenyl diphosphate + 5 Diphosphate  (cytosol)
   Genes: ispB [b3187]

18. 1,4-dihydroxy-2-naphthoate octaprenyltransferase, EC 2.5.1.74
   1,4-Dihydroxy-2-naphthoate + H+ + All-trans-Octaprenyl diphosphate → 2-Demethylmenaquinol 8 + CO2 + Diphosphate  (cytosol)
   Genes: menA [b3930]

19. S-adenosylmethione:2-demthylmenaquinole methyltransferase (menaquinone 8), EC 2.1.1.163
   2-Demethylmenaquinol 8 + S-Adenosyl-L-methionine → S-Adenosyl-L-homocysteine + H+ + Menaquinol 8  (cytosol)
   Genes: ubiE [b3833]

20. Hydroxybenzoate octaprenyltransferase, EC 2.5.1.39
   4-Hydroxybenzoate + All-trans-Octaprenyl diphosphate → 3-Octaprenyl-4-hydroxybenzoate + Diphosphate  (cytosol)
   Genes: ubiA [b4040]

21. Octaprenyl-hydroxybenzoate decarboxylase, EC 4.1.1.98
   3-Octaprenyl-4-hydroxybenzoate + H+ → 2-Octaprenylphenol + CO2  (cytosol)
   Genes: ubiD [b3843] and ubiX [b2311]

22. 2-Octaprenylphenol hydroxylase
   2-Octaprenylphenol + 0.5 O2 → 2-Octaprenyl-6-hydroxyphenol  (cytosol)
   Genes: ubiB [b3835]

23. 2-octaprenyl-6-hydroxyphenol methylase, EC 2.1.1.222
   2-Octaprenyl-6-hydroxyphenol + S-Adenosyl-L-methionine → 2-Octaprenyl-6-methoxyphenol + S-Adenosyl-L-homocysteine + H+  (cytosol)
   Genes: ubiG [b2232]

24. 2-octaprenyl-6-methoxyphenol hydroxylase
   2-Octaprenyl-6-methoxyphenol + 0.5 O2 → 2-Octaprenyl-6-methoxy-1,4-benzoquinol  (cytosol)
   Genes: ubiH [b2907]

25. 2-Octaprenyl-6-methoxy-benzoquinol methylase, EC 2.1.1.201
   2-Octaprenyl-6-methoxy-1,4-benzoquinol + S-Adenosyl-L-methionine → 2-Octaprenyl-3-methyl-6-methoxy- 1,4-benzoquinol + S-Adenosyl-L-homocysteine + H+  (cytosol)
   Genes: ubiE [b3833]

26. 2-Octaprenyl-3-methyl-6-methoxy-1,4-benzoquinol hydroxylase
   2-Octaprenyl-3-methyl-6-methoxy- 1,4-benzoquinol + 0.5 O2 → 2-Octaprenyl-3-methyl-5-hydroxy-6-methoxy-1,4-benzoquinol  (cytosol)
   Genes: ubiF [b0662]

27. 3-Dimethylubiquinonol 3-methyltransferase, EC 2.1.1.64
   2-Octaprenyl-3-methyl-5-hydroxy-6-methoxy-1,4-benzoquinol + S-Adenosyl-L-methionine → S-Adenosyl-L-homocysteine + H+ + Ubiquinol-8  (cytosol)
   Genes: ubiG [b2232]

28. 2-Octaprenyl-3-methyl-6-methoxy-1,4-benzoquinol hydroxylase (anaerobic)
   2-Octaprenyl-3-methyl-6-methoxy- 1,4-benzoquinol + 2 ATP + 3 H2O + NAD+ → 2-Octaprenyl-3-methyl-5-hydroxy-6-methoxy-1,4-benzoquinol + 2 ADP + 3 H+ + NADH + 2 Phosphate  (cytosol)

29. 2-octaprenyl-6-methoxyphenol hydroxylase (anaerobic)
   2-Octaprenyl-6-methoxyphenol + 2 ATP + 3 H2O + NAD+ → 2-Octaprenyl-6-methoxy-1,4-benzoquinol + 2 ADP + 3 H+ + NADH + 2 Phosphate  (cytosol)

30. 2-Octaprenylphenol hydroxylase (anaerobic)
   2-Octaprenylphenol + 2 ATP + 3 H2O + NAD+ → 2-Octaprenyl-6-hydroxyphenol + 2 ADP + 3 H+ + NADH + 2 Phosphate  (cytosol)

31. Undecaprenyl diphosphate synthase, EC 2.5.1, 2.5.1.31, 2.5.1.
   Farnesyl diphosphate + 8 Isopentenyl diphosphate → 8 Diphosphate + Undecaprenyl diphosphate  (cytosol)
   Genes: ispU [b0174]

32. Isopentenyl-diphosphate D-isomerase, EC 5.3.3.2
   Isopentenyl diphosphate ⇌ Dimethylallyl diphosphate  (cytosol)
   Genes: idi [b2889]

33. 1-hydroxy-2-methyl-2-(E)-butenyl 4-diphosphate reductase (ipdp), EC 1.17.1.2
   H+ + 1-hydroxy-2-methyl-2-(E)-butenyl 4-diphosphate + NADH → H2O + Isopentenyl diphosphate + NAD+  (cytosol)
   Genes: ispH [b0029]

34. Pyridoxine 5'-phosphate synthase
   1-deoxy-D-xylulose 5-phosphate + NAD+ + O-Phospho-4-hydroxy-L-threonine → CO2 + H+ + 2 H2O + NADH + Pyridoxine 5'-phosphate + Phosphate  (cytosol)
   Genes: pdxA [b0052] and pdxJ [b2564]

35. Pyridoxine 5'-phosphate oxidase (anaerboic
   NAD+ + Pyridoxine 5'-phosphate → H+ + NADH + Pyridoxal 5'-phosphate  (cytosol)

36. D-alanine transaminase
   D-Alanine + Pyridoxal 5'-phosphate → Pyridoxamine 5'-phosphate + Pyruvate  (cytosol)
   Genes: glyA [b2551] or ltaE [b0870]

37. Hypothetical enyme, EC 3.1.3.74
   H2O + Pyridoxamine 5'-phosphate → Phosphate + Pyridoxamine  (cytosol)

38. Pyridoxamine kinase, EC 2.7.1.35
   ATP + Pyridoxamine → ADP + H+ + Pyridoxamine 5'-phosphate  (cytosol)
   Genes: pdxK [b2418]

39. Pyridoxamine 5'-phosphate oxidase, EC 1.4.3.5
   H2O + O2 + Pyridoxamine 5'-phosphate → Hydrogen peroxide + Ammonium + Pyridoxal 5'-phosphate  (cytosol)
   Genes: pdxH [b1638]

40. Alanine transaminase
   L-Alanine + Pyridoxal 5'-phosphate → Pyridoxamine 5'-phosphate + Pyruvate  (cytosol)
   Genes: ltaE [b0870] or glyA [b2551]

41. Pyridoxal 5-phosphate phosphatase, EC 3.1.3.74
   H2O + Pyridoxal 5'-phosphate → Phosphate + Pyridoxal  (cytosol)
   Genes: cof [b0446] or yigL [b3826] or ybhA [b0766]

42. Pyridoxal kinase, EC 2.7.1.35
   ATP + Pyridoxal → ADP + H+ + Pyridoxal 5'-phosphate  (cytosol)
   Genes: pdxY [b1636] or pdxK [b2418]

43. Pyridoxine 5'-phosphate oxidase, EC 1.4.3.5
   O2 + Pyridoxine 5'-phosphate → Hydrogen peroxide + Pyridoxal 5'-phosphate  (cytosol)
   Genes: pdxH [b1638]

44. Pyridoxine 5-phosphate phosphatase, EC 3.1.3.74
   H2O + Pyridoxine 5'-phosphate → Phosphate + Pyridoxine  (cytosol)
   Genes: ybhA [b0766]

45. Pyridoxine kinase, EC 2.7.1.35
   ATP + Pyridoxine → ADP + H+ + Pyridoxine 5'-phosphate  (cytosol)
   Genes: pdxK [b2418]

46. Thiazole phosphate synthesis
   ATP + Dehydroglycine + 1-deoxy-D-xylulose 5-phosphate + H+ + IscS with bound sulfur + NADPH → 4-Methyl-5-(2-phosphoethyl)-thiazole + AMP + CO2 + 2 H2O + IscS sulfur acceptor protein + NADP+ + Diphosphate  (cytosol)
   Genes: iscS [b2530] and thiF [b3992] and thiH [b3990] and thiI [b0423] and thiS [b4407]

47. Thiamine-phosphate diphosphorylase, EC 2.5.1.3
   2-Methyl-4-amino-5-hydroxymethylpyrimidine diphosphate + 4-Methyl-5-(2-phosphoethyl)-thiazole + H+ → Diphosphate + Thiamin monophosphate  (cytosol)
   Genes: thiE [b3993]

48. Thiamine-phosphate kinase, EC 2.7.4.16
   ATP + Thiamin monophosphate → ADP + Thiamine diphosphate  (cytosol)
   Genes: thiL [b0417]

49. Thiamin pyrophosphatase, EC 3.6.1, 3.6.1.-, 3.6.1.15
   H2O + Thiamine diphosphate → H+ + Phosphate + Thiamin monophosphate  (cytosol)
   Genes: nudJ [b1134]

50. ThDP adenylyl transferase, EC 2.7.7
   ADP + H+ + Thiamine diphosphate → Adenosine thiamine triphosphate + Phosphate  (cytosol)

51. ISC Cysteine desulfuration
   L-Cysteine + IscS sulfur acceptor protein → L-Alanine + IscS with bound sulfur  (cytosol)
   Genes: iscS [b2530]

52. 8-amino-7-oxononanoate synthase, EC 2.3.1.47
   L-Alanine + Pimeloyl-[acyl-carrier protein] → 8-Amino-7-oxononanoate + Acyl carrier protein + CO2  (cytosol)
   Genes: bioF [b0776]

53. Adenosylmethionine-8-amino-7-oxononanoate transaminase, EC 2.6.1.62
   8-Amino-7-oxononanoate + S-Adenosyl-L-methionine ⇌ S-Adenosyl-4-methylthio-2-oxobutanoate + 7,8-Diaminononanoate  (cytosol)
   Genes: bioA [b0774]

54. Dethiobiotin synthase, EC 6.3.3.3
   ATP + CO2 + 7,8-Diaminononanoate → ADP + Dethiobiotin + 3 H+ + Phosphate  (cytosol)
   Genes: bioD [b0778]

55. Biotin synthase
   [2Fe-2S] iron-sulfur cluster + S-Adenosyl-L-methionine + Dethiobiotin → [2Fe-1S] desulfurated iron-sulfur cluster + Biotin + 5'-Deoxyadenosine + H+ + L-Methionine  (cytosol)
   Genes: bioB [b0775]

56. ISC [2Fe-2S] regeneration
   [2Fe-1S] desulfurated iron-sulfur cluster + IscS with bound sulfur + IscU scaffold protein → 4 H+ + IscS sulfur acceptor protein + IscU with bound [2Fe-2S] cluster  (cytosol)
   Genes: iscS [b2530] and iscU [b2529]

57. ISC [2Fe-2S] Synthesis II
   FADH2 + 2 Fe2+ + 2 IscS with bound sulfur + IscU with bound [2Fe-2S] cluster → FAD + 6 H+ + 2 IscS sulfur acceptor protein + IscU with two bound [2Fe-2S] clusters  (cytosol)
   Genes: cyaY [b3807] and iscS [b2530] and iscU [b2529]

58. ISC [4Fe-4S] Reduction
   FADH2 + 2 H+ + IscU with two bound [2Fe-2S] clusters → FAD + IscU with bound [4Fe-4S] cluster  (cytosol)
   Genes: iscU [b2529]

59. ISC [4Fe-4S] Transfer
   4 H+ + IscU with bound [4Fe-4S] cluster → [4Fe-4S] iron-sulfur cluster + IscU scaffold protein  (cytosol)
   Genes: iscA [b2528] and iscU [b2529]

60. Iron-sulfur cluster damage (peroxide, spontaneous)
   2 [4Fe-4S] iron-sulfur cluster + 2 H+ + Hydrogen peroxide → 2 [3Fe-4S] damaged iron-sulfur cluster + 2 Fe3+ + 2 H2O  (cytosol)
   Genes: none (spontaneous)

61. Iron-sulfur cluster repair
   [3Fe-4S] damaged iron-sulfur cluster + Fe2+ → [4Fe-4S] iron-sulfur cluster  (cytosol)
   Genes: ytfE [b4209]

62. Iron-sulfur cluster damage (nitrous oxide, spontaneous)
   2 [4Fe-4S] iron-sulfur cluster + 2 H+ + 2 Nitric oxide → 2 [3Fe-4S] damaged iron-sulfur cluster + 2 Fe3+ + H2O + Nitrous oxide  (cytosol)
   Genes: none (spontaneous)

63. Fe(III) reduction
   FADH2 + 2 Fe3+ → FAD + 2 Fe2+ + 2 H+  (cytosol)
   Genes: fre [b3844]

64. Ferrochelatase, EC 4.99.1.1
   Fe2+ + Protoporphyrin → 2 H+ + Protoheme  (cytosol)
   Genes: hemH [b0475]

65. ISC [2Fe-2S] Synthesis
   FADH2 + 2 Fe2+ + 2 IscS with bound sulfur + IscU scaffold protein → FAD + 6 H+ + 2 IscS sulfur acceptor protein + IscU with bound [2Fe-2S] cluster  (cytosol)
   Genes: cyaY [b3807] and iscS [b2530] and iscU [b2529]

66. ISC [2Fe-2S] Transfer
   4 H+ + IscU with bound [2Fe-2S] cluster → [2Fe-2S] iron-sulfur cluster + IscU scaffold protein  (cytosol)
   Genes: iscA [b2528] and iscU [b2529]

67. SUF [2Fe-2S] Synthesis
   ATP + FADH2 + 2 Fe2+ + H2O + SufBCD scaffold complex + 2 SufSE with bound sulfur → ADP + FAD + 7 H+ + Phosphate + SufBCD with bound [2Fe-2S] cluster + 2 SufSE sulfur acceptor complex  (cytosol)
   Genes: cyaY [b3807] and sufB [b1683] and sufC [b1682] and sufD [b1681] and sufE [b1679] and sufS [b1680]

68. SUF [2Fe-2S] Synthesis II
   ATP + FADH2 + 2 Fe2+ + H2O + SufBCD with bound [2Fe-2S] cluster + 2 SufSE with bound sulfur → ADP + FAD + 7 H+ + Phosphate + SufBCD with two bound [2Fe-2S] clusters + 2 SufSE sulfur acceptor complex  (cytosol)
   Genes: cyaY [b3807] and sufB [b1683] and sufC [b1682] and sufD [b1681] and sufE [b1679] and sufS [b1680]

69. SUF [4Fe-4S] Reduction
   FADH2 + 2 H+ + SufBCD with two bound [2Fe-2S] clusters → FAD + SufBCD with bound [4Fe-4S] cluster  (cytosol)
   Genes: sufB [b1683] and sufC [b1682] and sufD [b1681]

70. SUF [4Fe-4S] Transfer
   4 H+ + SufBCD with bound [4Fe-4S] cluster → [4Fe-4S] iron-sulfur cluster + SufBCD scaffold complex  (cytosol)
   Genes: sufA [b1684] and sufB [b1683] and sufC [b1682] and sufD [b1681]

71. Lipoate synthase
   [4Fe-4S] iron-sulfur cluster + 2 S-Adenosyl-L-methionine + H+ + NAD+ + Octanoate (protein bound) → [2Fe-2S] iron-sulfur cluster + 2 5'-Deoxyadenosine + 2 Fe2+ + Lipoate (protein bound) + 2 L-Methionine + NADH  (cytosol)
   Genes: lipA [b0628]

72. 5'-deoxyadenosine nuclosidase
   5'-Deoxyadenosine + H2O → 5'-deoxyribose + Adenine  (cytosol)
   Genes: mtn [b0159]

73. Sirohydrochlorin ferrochelatase, EC 4.99.1.4
   Fe2+ + Sirohydrochlorin → 3 H+ + Siroheme  (cytosol)
   Genes: cysG [b3368]

74. SUF [2Fe-2S] regeneration
   [2Fe-1S] desulfurated iron-sulfur cluster + ATP + H2O + SufBCD scaffold complex + SufSE with bound sulfur → ADP + 5 H+ + Phosphate + SufBCD with bound [2Fe-2S] cluster + SufSE sulfur acceptor complex  (cytosol)
   Genes: sufB [b1683] and sufC [b1682] and sufD [b1681] and sufE [b1679] and sufS [b1680]

75. SUF [2Fe-2S] Transfer
   4 H+ + SufBCD with bound [2Fe-2S] cluster → [2Fe-2S] iron-sulfur cluster + SufBCD scaffold complex  (cytosol)
   Genes: sufA [b1684] and sufB [b1683] and sufC [b1682] and sufD [b1681]

76. SUF Cysteine desulfuration
   L-Cysteine + SufSE sulfur acceptor complex → L-Alanine + SufSE with bound sulfur  (cytosol)
   Genes: sufE [b1679] and sufS [b1680]

77. MoaD sulfuration (nadh, assumed)
   IscS with bound sulfur + MoaD Protein with bound AMP + NADH → AMP + IscS sulfur acceptor protein + MoaD Protein with thiocarboxylate + NAD+  (cytosol)
   Genes: iscS [b2530] and moaD [b0784]

78. Molybdopterin synthase
   Cyclic pyranopterin monophosphate + Cu2+ + 2 MoaD Protein with thiocarboxylate → 5 H+ + 2 MoaD Protein with carboxylate + Molybdopterin  (cytosol)
   Genes: moaD [b0784] and moaE [b0785]

79. Molybdopterin synthase sulfurylase
   ATP + H+ + MoaD Protein with carboxylate → MoaD Protein with bound AMP + Diphosphate  (cytosol)
   Genes: moeB [b0826]

80. Molybdopterin adenylyltransferase, EC 2.7.7.75
   ATP + H+ + Molybdopterin → Adenylated molybdopterin + Diphosphate  (cytosol)
   Genes: mog [b0009]

81. Bis-molybdenum cofactor synthase
   Molybdenum cofactor + Adenylated molybdopterin → AMP + Bis-molybdenum cofactor + Cu2+  (cytosol)
   Genes: moeA [b0827]

82. Bis-molybdopterin guanine dinucleotide synthase (single GDP)
   Bis-molybdenum cofactor + GTP + H+ → Bis-molybdopterin mono-guanine dinucleotide + Diphosphate  (cytosol)
   Genes: mobA [b3857] or (mobA [b3857] and mobB [b3856])

83. Bis-molybdopterin guanine dinucleotide synthase
   Bis-molybdopterin mono-guanine dinucleotide + GTP + H+ → Bis-molybdopterin guanine dinucleotide + Diphosphate  (cytosol)
   Genes: mobA [b3857] or (mobA [b3857] and mobB [b3856])

84. Tungsten bispterin cofactor synthase
   Adenylated molybdopterin + Tungsten binding cofactor → AMP + Tungsten bispterin cofactor + Cu2+  (cytosol)
   Genes: moeA [b0827]

85. Tungsten bispterin guanine dinucleotide synthase (single GDP)
   Tungsten bispterin cofactor + GTP + H+ → Tungsten bispterin cofactor mono-guanine dinucleotide + Diphosphate  (cytosol)
   Genes: mobA [b3857] or (mobA [b3857] and mobB [b3856])

86. Tungsten bispterin guanine dinucleotide synthase
   Tungsten bispterin cofactor mono-guanine dinucleotide + GTP + H+ → Tungsten bispterin cofactor guanine dinucleotide + Diphosphate  (cytosol)
   Genes: mobA [b3857] or (mobA [b3857] and mobB [b3856])

87. Molybdenum cofactor synthase
   2 H+ + Molybdate + Adenylated molybdopterin → AMP + Cu2+ + H2O + Molybdenum cofactor  (cytosol)
   Genes: moeA [b0827]

88. Molybdopterin cytidine dinucleotide synthase
   CTP + H+ + Molybdenum cofactor → Molybdopterin cytosine dinucleotide + Diphosphate  (cytosol)
   Genes: mocA [b2877]

89. Molybdopterin guanine dinucleotide synthase
   GTP + H+ + Molybdenum cofactor → Molybdopterin guanine dinucleotide + Diphosphate  (cytosol)
   Genes: mobA [b3857] or (mobA [b3857] and mobB [b3856])

90. Tungsten pterin cofactor synthase
   2 H+ + Adenylated molybdopterin + Tungstate → AMP + Cu2+ + H2O + Tungsten binding cofactor  (cytosol)
   Genes: moeA [b0827]

91. Gamma-glutamylcysteine synthetase, EC 6.3.2.2
   ATP + L-Cysteine + L-Glutamate → ADP + Gamma-L-Glutamyl-L-cysteine + H+ + Phosphate  (cytosol)
   Genes: gshA [b2688]

92. Glutathione synthetase, EC 6.3.2.3
   ATP + Gamma-L-Glutamyl-L-cysteine + Glycine → ADP + Reduced glutathione + H+ + Phosphate  (cytosol)
   Genes: gshB [b2947]

93. Formaldehyde glutathione ligase (spontaneous), EC 4.4.1.22
   Formaldehyde + Reduced glutathione ⇌ Hydroxymethylglutathione  (cytosol)
   Genes: none (spontaneous)

94. Formaldehyde dehydrogenase, EC 1.1.1, 1.1.1.284
   Hydroxymethylglutathione + NAD+ ⇌ S-Formylglutathione + H+ + NADH  (cytosol)
   Genes: frmA [b0356]

95. S-Formylglutathione hydralase, EC 3.1.2.12
   S-Formylglutathione + H2O → Formate + Reduced glutathione + H+  (cytosol)
   Genes: yeiG [b2154] or frmB [b0355]

96. Glutathione oxidoreductase, EC 1.8.1.7
   Oxidized glutathione + H+ + NADPH ⇌ 2 Reduced glutathione + NADP+  (cytosol)
   Genes: gor [b3500]

97. Glutamyl-tRNA synthetase, EC 6.1.1, 6.1.1.17, 6.1.1.24
   ATP + L-Glutamate + TRNA (Glu) → AMP + L-Glutamyl-tRNA(Glu) + Diphosphate  (cytosol)
   Genes: gltX [b2400]

98. Glutamyl-tRNA reductase, EC 1.2.1.70
   L-Glutamyl-tRNA(Glu) + H+ + NADPH → L-Glutamate 1-semialdehyde + NADP+ + TRNA (Glu)  (cytosol)
   Genes: hemA [b1210]

99. Glutamate-1-semialdehyde aminotransferase, EC 5.4.3.8
   L-Glutamate 1-semialdehyde ⇌ 5-Amino-4-oxopentanoate  (cytosol)
   Genes: hemL [b0154]

100. Porphobilinogen synthase, EC 4.2.1.24
   2 5-Amino-4-oxopentanoate → H+ + 2 H2O + Porphobilinogen  (cytosol)
   Genes: hemB [b0369]

101. Hydroxymethylbilane synthase, EC 2.5.1.61, 4.3.1.8
   H2O + 4 Porphobilinogen → Hydroxymethylbilane + 4 Ammonium  (cytosol)
   Genes: hemC [b3805]

102. Uroporphyrinogen-III synthase, EC 4.2.1.75
   Hydroxymethylbilane → H2O + Uroporphyrinogen III  (cytosol)
   Genes: hemD [b3804]

103. Uroporphyrinogen methyltransferase, EC 2.1.1.107
   2 S-Adenosyl-L-methionine + Uroporphyrinogen III → 2 S-Adenosyl-L-homocysteine + Dihydrosirohydrochlorin + H+  (cytosol)
   Genes: hemX [b3803] or cysG [b3368]

104. Sirohydrochlorin dehydrogenase (NAD), EC 1.3.1.76
   Dihydrosirohydrochlorin + NAD+ → H+ + NADH + Sirohydrochlorin  (cytosol)
   Genes: cysG [b3368]

Subsystem: Cofactor and Prosthetic Group Biosynthesis